SRR9220556.asm1 (Gibbons-Lab/2021_microbiome_course_data): 4 hydroxyphenylacetate catabolism
Organism: an organism or community that the file does not name
11 reactions and 9 genes.
The model file names no subsystems; reactions are grouped by the subsystem or pathway that their identifiers have in BiGG, VMH, KEGG or MetaCyc, so a group may be only a fragment of its pathway.

- 4-Hydroxyphenylacetate + FADH2 + O2 → 3-4-Dihydroxyphenylacetate + FAD + H2O in the cytosol. 4 hydroxyphenylacetate 3 monooxygenase FADH2 (EC 1.14.14.9), encoded by k141_81_176. MetaNetX MNXR95018.
- 3-4-Dihydroxyphenylacetate + O2 → 2-Hydroxy-5-carboxymethylmuconate-Semialdehyde + H+ in the cytosol. 3 4 dihydroxyphenylacetate 2 3 dioxygenase (EC 1.13.11.15), encoded by k141_81_182. Rhea 15633, 15634; KEGG R03303; MetaNetX MNXR94835.
- 2-Hydroxy-5-carboxymethylmuconate-Semialdehyde + H2O + NAD+ → 5-Carboxymethyl-2-hydroxymuconate + 2 H+ + NADH in the cytosol. 4 carboxy 2 hydroxymuconate 6 semialdehyde dehydrogenase (EC 1.1.1.312, 1.2.1.60), encoded by k141_81_183. Rhea 15681, 15682; KEGG R04418; MetaNetX MNXR94997.
- 5-Carboxymethyl-2-hydroxymuconate → 5-Carboxy-2-oxohept-3-enedioate in the cytosol. 5 carboxymethyl 2 hydroxymuconate delta isomerase (EC 5.3.3.10), encoded by k141_81_181. KEGG R04379; MetaNetX MNXR142618.
- 5-Carboxy-2-oxohept-3-enedioate + H+ → 2-Hydroxyhepta-2-4-dienedioate + CO2 in the cytosol. 5 carboxy 2 oxohept 3 enedioate decarboxylation, encoded by k141_81_184. MetaNetX MNXR142617.
- 2-Hydroxyhepta-2-4-dienedioate + H2O → 4-Hydroxy-2-ketopimelate in the cytosol. 2hh24dd hydratase, encoded by k141_81_180. MetaNetX MNXR94799.
- 4-Hydroxy-2-ketopimelate → Pyruvate + Succinic semialdehyde in the cytosol. 4h2kpi Lyase (EC 4.1.2.52), encoded by k141_81_179. Rhea 25788, 25789; KEGG R01645; MetaNetX MNXR95000.
- 4 Hydroxyphenylacetic acid C8H8O3 + FADH2 + O2 → 3-4-Dihydroxyphenylacetate + FAD + H2O in the cytosol. 4 hydroxyphenylacetate 3 monooxygenase FADH2 (EC 1.14.14.9), encoded by k141_81_176. Rhea 30595, 30596; MetaNetX MNXR137946.
- 3-4-Dihydroxyphenylacetate + O2 → 2-Hydroxy-5-carboxymethylmuconate-Semialdehyde + H+ in the cytosol. 3 4 dihydroxyphenylacetate 2 3 dioxygenase (EC 1.13.11.15), encoded by k141_81_182. Rhea 15633, 15634; KEGG R03303; MetaNetX MNXR94835.
- 4 Hydroxyphenylacetic acid C8H8O3 + H+ + NADH + O2 → 3-4-Dihydroxyphenylacetate + H2O + NAD+ in the cytosol. 4 hydroxyphenylacetate 3 monooxygenase nadh (EC 1.14.14.9), encoded by k141_81_175 or k141_81_176. Rhea 16681, 16682; KEGG R02698; MetaNetX MNXR137947.
- 4-Hydroxyphenylacetate + H+ + NADH + O2 → 3-4-Dihydroxyphenylacetate + H2O + NAD+ in the cytosol. 4 hydroxyphenylacetate 3 monooxygenase nadh (EC 1.14.14.9), encoded by k141_18_38 or k141_81_175 or k141_81_176 or (k141_81_175 and k141_81_176). MetaNetX MNXR95019.

Genes: k141_81_180, k141_81_182, k141_81_179, k141_81_176, k141_81_175, k141_81_183, k141_81_181, k141_18_38, k141_81_184